Glyoxylate and dicarboxylate metabolism in Lactobacillus delbrueckii subsp. delbrueckii
Subsystem of Lactobacillus delbrueckii subsp. delbrueckii strain NBRC 3202 (Tjmoutinho/Lactobacillus), a genome-scale metabolic model of Lactobacillus delbrueckii subsp. delbrueckii. It holds 5 reactions and 4 genes.
The model file names no subsystems; reactions are grouped by the subsystem or pathway that their identifiers have in BiGG, VMH, KEGG or MetaCyc, so a group may be only a fragment of its pathway.

1. glycine synthase (rxn00908_c), EC 1.4.4.2, 1.8.1.4, 2.1.2.10
   NAD + Glycine + Tetrahydrofolate <=> NADH + CO2 + NH3 + 5-10-Methylenetetrahydrofolate  (cytosol)
   Genes: 83684_._12_._peg_._617

2. 2-Phosphoglycolate phosphohydrolase (rxn00980_c), EC 3.1.3.18
   H2O + 2-Phosphoglycolate => Phosphate + Glycolate  (cytosol)
   Genes: 83684_._12_._peg_._131

3. Glycolate:NADP+ oxidoreductase (rxn00324_c), EC 1.1.1.26, 1.1.1.79
   NADP + Glycolate <=> NADPH + Glyoxalate + H+  (cytosol)
   Genes: 83684_._12_._peg_._1082 and 83684_._12_._peg_._1082

4. Glycolate:NAD+ oxidoreductase (rxn00512_c), EC 1.1.1.26, 1.1.1.29, 1.1.99.14
   NAD + Glycolate <=> NADH + Glyoxalate + H+  (cytosol)
   Genes: (83684_._12_._peg_._1082 and 83684_._12_._peg_._1082) or 83684_._12_._peg_._1082

5. hydroxypyruvate carboxy-lyase (glycolaldehyde-forming) (rxn01014_c), EC 4.1.1.40
   H+ + Hydroxypyruvate <=> CO2 + Glycolaldehyde  (cytosol)
   Genes: 83684_._12_._peg_._126

Genes: 83684_._12_._peg_._1082, 83684_._12_._peg_._617, 83684_._12_._peg_._131, 83684_._12_._peg_._126